1316408.3 (emmamglass/PATHGENN): Thiamine metabolism
Organism: Streptococcus sp. HSISM1
7 reactions and 4 genes.
The model file names no subsystems; reactions are grouped by the subsystem or pathway that their identifiers have in BiGG, VMH, KEGG or MetaCyc, so a group may be only a fragment of its pathway.
Identifiers like mthd:A3224_15630 are KEGG genes, often of other species, which seem to stand in for this genome's matching genes.

- ATP + 4-Amino-5-phosphomethyl-2-methylpyrimidine => 4-Amino-2-methyl-5-diphosphomethylpyrimidine + ADP in the cytosol. ATP:4-amino-2-methyl-5-phosphomethylpyrimidine phosphotransferase (EC 2.7.4.7), no gene assigned.
- 4-Methyl-5--2-phosphoethyl-thiazole + 4-Amino-2-methyl-5-diphosphomethylpyrimidine + H+ => PPi + Thiamine phosphate in the cytosol. 2-Methyl-4-Amino-5-Hydroxymethylpyrimidine-Diphosphate:4-Methyl-5-(2-Phosphoethyl)-Thiazole 2-Methyl-4-Aminopyridine-5-Methenyltransferase (EC 2.5.1.3), no gene assigned.
- Thiamine phosphate + ADP => Thiamin + ATP in the cytosol. ATP:thiamine phosphotransferase (EC 2.7.1.89), encoded by mthd:A3224_15630.
- ATP + Thiamin <=> AMP + TPP + H+ in the cytosol. Thiamine Pyrophosphokinase (EC 2.7.6.2), encoded by scp:HMPREF0833_11273.
- H2O + TPP <=> Phosphate + H+ + Thiamine phosphate in the cytosol. Thiamin Diphosphate Phosphohydrolase (EC 3.6.1.15), encoded by scf:Spaf_1909 or psuu:Psuf_007680.
- H2O + Thiamine phosphate => Phosphate + H+ + Thiamin in the cytosol. Rxnqt-4191.D (EC 3.1.3.-, 3.1.3.100, 3.1.3.2), encoded by scf:Spaf_1909 or psuu:Psuf_007680.
- Pyruvate + H+ + Glyceraldehyde3-phosphate => 1-deoxy-D-xylulose5-phosphate + CO2 in the cytosol. 1-Deoxy-D-xylulose-5-phosphate pyruvate-lyase (carboxylating) (EC 2.2.1.7), no gene assigned.

Genes: mthd:A3224_15630, scf:Spaf_1909, psuu:Psuf_007680, scp:HMPREF0833_11273